One subsystem of AGORA2 Escherichia coli KTE184, a genome-scale metabolic model of Escherichia coli KTE184, version 2.01: 11 reactions and 25 genes.

1. Alanyl Aminopeptidase (Cys-Gly), EC 3.4.11.1, 3.4.11.2, 3.4.11.23, 3.4.13.-, 3.4.13.18
   L-cysteinylglycine + Water -> L-cysteine + Glycine  (cytosol)
   Genes: (A13E_RS16040 or WP_001018194.1) or A13E_RS17480 or A13E_RS04585 or A13E_RS11880 or A13E_RS15430 or A13E_RS12515 or (WP_000133582.1 or A13E_RS03935) or (A13E_RS12515 or A13E_RS17230)

2. Gamma-Glutamylcysteine Synthetase, EC 6.3.2.2
   ATP + L-cysteine + L-glutamate -> ADP + gamma-L-Glutamyl-L-cysteine + proton + hydrogenphosphate  (cytosol)
   Genes: WP_000611804.1 or A13E_RS03330 or WP_001130622.1

3. Glutathione Synthetase, EC 6.3.2.3
   ATP + gamma-L-Glutamyl-L-cysteine + Glycine -> ADP + Reduced glutathione + proton + hydrogenphosphate  (cytosol)
   Genes: WP_000593273.1 or A13E_RS01925

4. Glutathione: 15-HPETE oxidoreductase
   15(S)-HPETE(1-) + 2 Reduced glutathione <-> Oxidized glutathione + Water + (15S)-15-Hydroxy-5,8,11-cis-13-trans-eicosatetraenoate  (cytosol)
   Genes: WP_001154187.1 or A13E_RS08390

5. glutathione disulfide reductase, EC 1.8.1.7
   2 Reduced glutathione + Nicotinamide adenine dinucleotide phosphate <-> Oxidized glutathione + proton + Nicotinamide adenine dinucleotide phosphate - reduced  (cytosol)
   Genes: WP_000160808.1 or A13E_RS21365

6. Glutathione Peroxidase, EC 1.11.1.9
   2 Reduced glutathione + Hydrogen peroxide -> Oxidized glutathione + 2 Water  (cytosol)
   Genes: (WP_001154187.1 or A13E_RS08390) or (A13E_RS08390 or WP_001154187.1)

7. 5-Oxoproline Amidohydrolase (ATP-Hydrolysing) (Ir), EC 3.5.2.9
   5-oxoprolinate + ATP + 2 Water -> ADP + L-glutamate + proton + hydrogenphosphate  (cytosol)
   Genes: A13E_RS01970 or WP_000105566.1

8. (5-Glutamyl)-peptide:amino-acid 5-glutamyltransferase, EC 2.3.2.2
   L-3-Cyanoalanine + L-glutamate + proton <-> gamma-Glutamyl-beta-cyanoalanine + Water  (cytosol)
   Genes: A13E_RS21620 or WP_000595084.1

9. (5-Glutamyl)-peptide:amino-acid 5-glutamyltransferase, EC 2.3.2.2
   L-3-Cyanoalanine + L-glutamate + 2 proton -> gamma-Glutamyl-3-aminopropiononitrile + Carbon dioxide + Water  (cytosol)
   Genes: WP_000595084.1 or A13E_RS21620

10. Gamma-glutamyltransferase, EC 2.3.2.2
   L-cysteinylglycine + L-glutamate -> Reduced glutathione + Water  (cytosol)
   Genes: WP_000595084.1 or A13E_RS21620

11. trypanothione:hydroperoxide oxidoreductase
   N1,N8-Bis(glutathionyl)spermidine + Hydroperoxide <-> Water + ROH + Trypanothione disulfide  (cytosol)
   Genes: WP_001068682.1 or WP_000152300.1

Genes: A13E_RS21620, WP_000595084.1, A13E_RS16040, WP_001018194.1, A13E_RS17480, A13E_RS04585, A13E_RS11880, A13E_RS15430, A13E_RS12515, WP_000133582.1, A13E_RS03935, A13E_RS17230, WP_000611804.1, A13E_RS03330, WP_001130622.1, WP_001154187.1, A13E_RS08390, WP_000160808.1, A13E_RS21365, WP_000593273.1, A13E_RS01925, A13E_RS01970, WP_000105566.1, WP_001068682.1, WP_000152300.1

Subsystem: Glutathione metabolism